AGORA 1.03 Vibrio fluvialis 560: Folate metabolism
Organism: Vibrio fluvialis 560
26 reactions and 20 genes.

reaction | equation | compartment | EC | gene rule | PMID
4-amino-4-deoxychorismate synthase | chorismate + L-glutamine -> 4-amino-4-deoxychorismate + L-glutamate(1-) | cytosol | 2.6.1.85 | ((g.244760.CDS.4299)) or ((g.244760.CDS.256)) or ((g.244760.CDS.4268)) | -
4-aminobenzoate synthase | 4-amino-4-deoxychorismate -> 4-Aminobenzoate + H+ + pyruvate | cytosol | 4.1.3.38 | g.244760.CDS.313 | -
dihydropteroate synthase | 2-Amino-4-hydroxy-6-hydroxymethyl-7,8-dihydropteridine + 4-Aminobenzoate -> Dihydropteroate + H2O | cytosol | - | g.244760.CDS.2403 | -
dihydrofolate synthase | ATP + Dihydropteroate + L-glutamate(1-) -> ADP + 7,8-Dihydrofolate + H+ + phosphate | cytosol | 6.3.2.12, 6.3.2.17 | (g.244760.CDS.219) and (g.244760.CDS.219) | -
dihydrofolate reductase | 7,8-Dihydrofolate + NADP+ <-> Folate + NADPH | cytosol | - | g.244760.CDS.1584 | -
Dihydrofolate Reductase | 7,8-Dihydrofolate + H+ + NADPH <-> NADP+ + 5,6,7,8-Tetrahydrofolate | cytosol | 1.5.1.3 | g.244760.CDS.1584 | -
TetrahydrofolateL-glutamate gamma-ligase (ADP-forming) | ATP + L-glutamate(1-) + 5,6,7,8-Tetrahydrofolate -> ADP + H+ + phosphate + Tetrahydrofolyl-[Glu](2) | cytosol | 6.3.2.17 | (g.244760.CDS.219) and (g.244760.CDS.219) | -
Formate-Tetrahydrofolate Ligase | ATP + Formate + 5,6,7,8-Tetrahydrofolate -> 10-Formyltetrahydrofolate + ADP + phosphate | cytosol | - | g.244760.CDS.2642 | -
Folylpolyglutamate Synthetase (10Fthf) | 10-Formyltetrahydrofolate + ATP + 4 L-glutamate(1-) -> 10-formyltetrahydrofolate-[Glu](5) + ADP + 3 H2O + H+ + phosphate | cytosol | - | (g.244760.CDS.219) and (g.244760.CDS.219) | -
formyltetrahydrofolate deformylase | 10-Formyltetrahydrofolate + H2O -> Formate + H+ + 5,6,7,8-Tetrahydrofolate | cytosol | 3.5.1.10 | g.244760.CDS.3632 or g.244760.CDS.2448 | -
Glutamate formiminotransferase (EC 2.1.2.5) @ Glutamate formyltransferase | 5-Formiminotetrahydrofolate + L-glutamate(1-) <-> N-Formimidoyl-L-glutamate + H+ + 5,6,7,8-Tetrahydrofolate | cytosol | - | g.244760.CDS.1228 | -
Glycine Cleavage System | Glycine + NAD+ + 5,6,7,8-Tetrahydrofolate -> CO2 + 5,10-Methylenetetrahydrofolate + NADH + Ammonium | cytosol | 1.4.4.2, 1.8.1.4, 2.1.2.10 | g.244760.CDS.1369 | -
methylenetetrahydrofolate reductase NADPH2 | 5-Methyltetrahydrofolate + NADP+ <-> 2 H+ + 5,10-Methylenetetrahydrofolate + NADPH | cytosol | - | g.244760.CDS.260 | -
Methylenetetrahydrofolate Dehydrogenase (NADP) | 5,10-Methylenetetrahydrofolate + NADP+ <-> 5,10-Methenyltetrahydrofolate + NADPH | cytosol | 1.5.1.5 | (g.244760.CDS.2186) and (g.244760.CDS.2186) | -
aminomethyltransferase | 5-formyltetrahydrofolate(2-) + H+ <-> H2O + 5,10-Methenyltetrahydrofolate | cytosol | - | g.244760.CDS.1369 | -
Methenyltetrahydrofolate Cyclohydrolase | H2O + 5,10-Methenyltetrahydrofolate <-> 10-Formyltetrahydrofolate + H+ | cytosol | 1.5.1.15, 3.5.4.9 | ((g.244760.CDS.2642)) or ((g.244760.CDS.2186) and (g.244760.CDS.2186)) | -
5-Methyltetrahydrofolate:NAD+ Oxidoreductase / Ec:1.5.1.20 | 5-Methyltetrahydrofolate + NAD+ <-> 2 H+ + 5,10-Methylenetetrahydrofolate + NADH | cytosol | - | g.244760.CDS.260 | -
dihydropteroate synthase | 2-Amino-4-hydroxy-6-hydroxymethyl-7,8-dihydropteridine diphosphate + 4-Aminobenzoate -> Dihydropteroate + Diphosphate | cytosol | 2.5.1.15 | g.244760.CDS.2403 | -
alkaline phosphatase (Dihydroneopterin) | 7,8-dihydroneopterin 3-triphosphate(4-) + 3 H2O -> Dihydroneopterin + 2 H+ + 3 phosphate | cytosol | 3.1.3.1 | g.244760.CDS.2306 | -
dihydroneopterin aldolase | Dihydroneopterin -> 2-Amino-4-hydroxy-6-hydroxymethyl-7,8-dihydropteridine + glycolaldehyde | cytosol | - | g.244760.CDS.359 | -
2-amino-4-hydroxy-6-hydroxymethyldihydropteridine diphosphokinase | 2-Amino-4-hydroxy-6-hydroxymethyl-7,8-dihydropteridine + ATP -> 2-Amino-4-hydroxy-6-hydroxymethyl-7,8-dihydropteridine diphosphate + AMP + H+ | cytosol | - | g.244760.CDS.3572 or g.244760.CDS.190 | -
5-Formethyltetrahydrofolate Cyclo-Ligase | 5-formyltetrahydrofolate(2-) + ATP -> ADP + 5,10-Methenyltetrahydrofolate + phosphate | cytosol | 6.3.3.2 | g.244760.CDS.2369 | -
GTP 7, 8-8, 9-Dihydrolase | GTP + H2O -> Formamidopyrimidine nucleoside triphosphate | cytosol | 3.5.4.16 | g.244760.CDS.2594 | -
Formamidopyrimidine Nucleoside Triphosphate 7, 8-8, 9-Dihydrolase | Formamidopyrimidine nucleoside triphosphate + H2O -> 2,5-Diaminopyrimidine nucleoside triphosphate + Formate + H+ | cytosol | 3.5.4.16 | g.244760.CDS.2594 | -
GTP 7, 8-8, 9-Dihydrolase | 2,5-Diaminopyrimidine nucleoside triphosphate -> 2,5-Diamino-6-(5-triphosphoryl-3,4-trihydroxy-2-oxopentyl)- amino-4-oxopyrimidine | cytosol | 3.5.4.16 | g.244760.CDS.2594 | -
2-Amino-4-Hydroxy-6- (Erythro-1, 2, 3-Trihydroxypropyl) Dihydropteridine Triphosphate 7, 8-8, 9-Dihydrolase | 7,8-dihydroneopterin 3-triphosphate(4-) + H2O -> 2,5-Diamino-6-(5-triphosphoryl-3,4-trihydroxy-2-oxopentyl)- amino-4-oxopyrimidine | cytosol | 3.5.4.16 | g.244760.CDS.2594 | -